SRR9274688.asm1 (Gibbons-Lab/2021_microbiome_course_data): Exchange and demand reactions
Organism: an organism or community that the file does not name
229 reactions.

Boundary reactions, cytosol, leaves the system: P-Cresol; 4-Hydroxy-benzyl alcohol; S-Adenosyl-4-methylthio-2-oxobutanoate; Lipoate (protein bound).

Boundary reactions, extracellular space, both ways: (S)-Propane-1,2-diol; 2,5-diketo-D-gluconate; N 2 methyl 3 5 dinitrophenyl 4 methyl 3 5 dinitroaniline; 2 methylpropanoic acid; N N bis 3 5 dinitrotolyl amine; 3 AMP; 3 CMP; Guanosine 3 phosphate; 3 methylbutanoic acid; 3 UMP; 4-Aminobutanal; 4-Amino-5-hydroxymethyl-2-methylpyrimidine; 5'-deoxyribose; 5-Methylthio-D-ribose; L-alanine-L-glutamate; Alpha L Arabinan; 4-aminobenzoate-glutamate; Acetaldehyde; N-Acetyl-D-glucosamine; R Acetoin; Adenine; Ala L asp L; Ala L glu L; Ala-L-Thr-L; D-Alanine; L-Alanine; Ala-Gln; Ala-His; Ala-Leu; L-alanylglycine; Alginate 5 units of D mannuronate completelly acetylated; L-Arabinose; Alpha-L-Arabinan (3 subunits); L-Arginine; L-Asparagine; L-Aspartate; Biotin; Calcium; L-Carnosine; Cellobiose; Cys Gly; Choline; Choline sulfate; Citrate; Chloride; CO2; Carbon monoxide; Co2+; Copper; L-Cysteine; DAMP; Decanoate (n-C10:0); DCMP; DGMP; DIMP C10H12N4O7P; Deoxyribose; DTMP; DUMP; 1-deoxy-D-xylulose; Enterochelin; Formaldehyde; Fe2+; Iron (Fe3+); Fe(III)dicitrate; Ferrypyoverdine P putida KT2440 specific; Fe-enterobactin; Folate; D-Fructose; L-Fucose; Fumarate; Sn-Glycero-3-phosphocholine; Glycerophosphoglycerol; Glycerophosphoserine; Beta D-Galactose; D-Galactose; D-Galactarate; D Galactarate; Galactomannan(n=4 repeat units mannose, alpha-1,4 man); Galactomannan(n=6 repeat units mannose, alpha-1,4 man); Galactitol; D-Galacturonate; Glycolaldehyde; D-Glucose; Glucomannan (n=4 repeat units, glc beta-1,4 man); Glucomannan (n=6 repeat units, glc beta-1,4 man); D-Gluconate; D-Glucuronate; L-Glutamine; L-Glutamate; Beta-1,3/1,4-glucan (Barley, n=4, Glc beta1->3,4 Glc); Beta-1,3/1,4-glucan (Barley, n=6, Glc beta1->3,4 Glc); Gly asn L; Gly asp L; Gly-Cys; Glycine; Gly-Gln; Gly glu L; Gly-Leu; Gly-Met; Gly-Phe; Gly pro L C7H12N2O3; Gly-Tyr; D-Glyceraldehyde; Glycine betaine; Glycerol 3-phosphate; Glycerol; Glycolate; Glycine-glycine-glutamine tripeptide; Oxidized glutathione; Reduced glutathione; Guanine; Hydrogen; Hydrogen peroxide; H2O; Hydrogen sulfide; H+; Hydroxylamine; Bicarbonate; L-Histidine; Hexanoate (n-C6:0); Isobutanol; L-Isoleucine; Indole; Myo-Inositol; Iron bound extracellular staphyloferrin A; Iron bound extracellular staphyloferrin B; Potassium; D-Lactate; L-Lactate; Lactose; L-Leucine; Lipoate; Laminaribiose; L-Lysine; Lysine-glutamine-glycine tripeptide; L-Lyxose; M-Xylene; D-Malate; L-Malate; Maltohexaose; D-Mannose; Mannotetraose; Methanol; Met L ala L C8H16N2O3S; D-Methionine; L-Methionine; 1-O-methyl-Beta-D-glucuronate; L methionine R oxide; L Methionine S oxide; Magnesium.

Boundary reactions, extracellular space, both ways: Manganese; Molybdate; Methanesulfonate; Nitrogen; Ammonium; Nitrite; Nitrate; Nitric oxide; O2; Octadecenoate (n-C18:1); Octanoate (n-C8:0); Oxalate; P-methyltoluene; Phenylacetaldehyde; Phenylethyl alcohol; Phenethylamine; L-Phenylalanine; Protoheme; Phosphate; Pimelate; Propanoyl phosphate; Diphosphate; 1-Propanol; L-Proline; L-Prolinylglycine; O-Phospho-L-serine; Pentanoate; Putrescine; Pyoverdine P putida specific; Alpha-D-Ribose 5-phosphate; Raffinose; D-Ribose; Riboflavin C17H20N4O6; L-Rhamnose; Sulfur; Salmochelin-S4; Salmochelin-S4-Fe-III; D-Sorbitol; Selenate; D-Serine; L-Serine; Serine-glutamine-glycine tripeptide; Selenite; Sulfate; Spermidine; Staphyloferrin A; Staphyloferrin B; Succinate; D-tartrate; Taurine; Thiamin; L-Threonine; L-Threonine O-3-phosphate; Thymine; 2 4 6 Trinitrotoluene; Toluene; Trehalose; L-Tryptophan; Trithionate; L-Tyrosine; Undecaprenyl diphosphate; Undecaprenyl phosphate; UDPglucose; Uracil; Urate; Urea; L-Valine; Xanthine; Xanthosine 5'-phosphate; Xylotriose; D-Xylose; Xylan (4 backbone units, 1 glcur side chain); Xylan (8 backbone units, 2 glcur side chain); Xylobiose; Zinc.